1357994.3 (emmamglass/PATHGENN): Exchange and demand reactions
Organism: Campylobacter jejuni subsp. jejuni 00-2425
44 reactions.

Boundary reactions, cytosol, both ways: N2; Oxaloacetate; 2-Oxoglutarate; Tetrathionate; Sulfate.
Boundary reactions, extracellular, both ways: Mg; HYXN; Riboflavin; Cl-; Phosphate; L-Arginine; Mn2+; Folate; Nicotinamide; Fe2+; BIOT; Na+; L-Tryptophan; L-Lysine; L-Methionine; K+; Pyridoxol; L-Histidine; PAN; L-Tyrosine; L-Leucine; Cytosine; Co2+; L-Isoleucine; L-Cysteine; L-Valine; L-Threonine; Ca2+; L-Alanine; L-Asparagine; L-Aspartate; L-Glutamine; L-Glutamate; Glycine; L-Phenylalanine; L-Proline; L-Serine; D-Glucose.
Boundary reactions, cytosol, leaves the system: Biomass.